One subsystem of KBase model GCF_000328705.1, a genome-scale metabolic model of Saccharothrix espanaensis DSM 44229: 11 reactions and 10 genes.
The model file names no subsystems; reactions are grouped by the subsystem or pathway that their identifiers have in BiGG, VMH, KEGG or MetaCyc, so a group may be only a fragment of its pathway.

reaction | equation | compartment | EC | gene rule | PMID
(S)-malate:NAD+ oxidoreductase | NAD + L-Malate <=> NADH + Oxaloacetate + H+ | cytosol | 1.1.1.299, 1.1.1.37 | BN6_RS37700 | -
acetyl-CoA:oxaloacetate C-acetyltransferase (thioester-hydrolysing) | H2O + Acetyl-CoA + Oxaloacetate => CoA + H+ + Citrate | cytosol | 2.3.3.1, 2.3.3.16, 2.3.3.3 | BN6_RS02730 and BN6_RS02810 | -
citrate hydro-lyase (cis-aconitate-forming) | Citrate <=> H2O + cis-Aconitate | cytosol | 4.2.1.3, 4.2.1.4 | BN6_RS15045 | -
isocitrate hydro-lyase (cis-aconitate-forming) | Isocitrate <=> H2O + cis-Aconitate | cytosol | 4.2.1.3 | BN6_RS15045 | -
Succinate:CoA ligase (ADP-forming) | ATP + CoA + Succinate <=> ADP + Phosphate + Succinyl-CoA | cytosol | 6.2.1.5 | BN6_RS37830 and BN6_RS37835 | -
succinyl-CoA:enzyme N6-(dihydrolipoyl)lysine S-succinyltransferase | Succinyl-CoA + Dihydrolipoamide <=> CoA + S-Succinyldihydrolipoamide | cytosol | 2.3.1.61 | BN6_RS36380 | -
3-Carboxy-1-hydroxypropyl-ThPP:lipoamde | Lipoamide + 3-Carboxy-1-hydroxypropyl-ThPP <=> TPP + S-Succinyldihydrolipoamide | cytosol | 1.2.4.2 | BN6_RS36380 | -
2-Oxoglutarate:Thiamin diphosphate 2-oxidoreductase(decarboxylating | 2-Oxoglutarate + TPP + H+ => CO2 + 3-Carboxy-1-hydroxypropyl-ThPP | cytosol | 1.2.4.2 | BN6_RS36380 | -
(S)-malate hydro-lyase (fumarate-forming) | L-Malate <=> H2O + Fumarate | cytosol | 4.2.1.2 | BN6_RS08705 or BN6_RS03965 | -
Isocitrate:NADP+ oxidoreductase (decarboxylating) | NADP + Isocitrate <=> NADPH + H+ + Oxalosuccinate | cytosol | 1.1.1.42 | BN6_RS37550 | -
oxalosuccinate carboxy-lyase (2-oxoglutarate-forming) | H+ + Oxalosuccinate => CO2 + 2-Oxoglutarate | cytosol | 1.1.1.42, 4.1.1.- | BN6_RS37550 | -

Genes: BN6_RS37550, BN6_RS36380, BN6_RS37700, BN6_RS37830, BN6_RS37835, BN6_RS08705, BN6_RS03965, BN6_RS15045, BN6_RS02730, BN6_RS02810

Subsystem: Citrate cycle (TCA cycle)